One subsystem of AGORA2 Bacteroides fragilis CL07T12C05, a genome-scale metabolic model of Bacteroides fragilis CL07T12C05, version 2.01: 8 reactions and 14 genes.

1. 2-Hydroxy-3-oxoadipate glyoxylate-lyase (carboxylating)
   2-Hydroxy-3-oxoadipate + CO2 <=> 2-Oxoglutarate + glyoxylate + H+  (cytosol)
   Genes: HMPREF1056_RS13270 or HMPREF1056_RS15610

2. 3-Ethylmalate glyoxylate-lyase (CoA-butanoylating)
   3-Ethylmalate + CoA + H+ <=> Butanoyl-CoA + glyoxylate + H2O  (cytosol)
   Genes: WP_005785714.1

3. Glyoxylate Oxidase
   glyoxylate + H2O + NAD+ => 2 H+ + NADH + oxalate(2-)  (cytosol)
   Genes: HMPREF1056_RS06410 or WP_032535266.1

4. Glycolate dehydrogenase (NAD), EC 1.1.1.26
   glyoxylate + H+ + NADH => glycolate + NAD+  (cytosol)
   Genes: WP_005794786.1

5. Glycoaldehyde:CO2 ligase, EC 4.1.1.40
   CO2 + glycolaldehyde => H+ + 3-hydroxypyruvate  (cytosol)
   Genes: HMPREF1056_RS12885

6. Glycerate Kinase, EC 2.7.1.165, 2.7.1.31
   ATP + D-glycerate => D-Glycerate 2-phosphate + ADP + H+  (cytosol)
   Genes: HMPREF1056_RS07470

7. lacaldehyde reductase (S-propane-1,2-diol forming), EC 1.1.1.77
   H+ + (S)-lactaldehyde + NADH <=> (S)-propane-1,2-diol + NAD+  (cytosol)
   Genes: (HMPREF1056_RS20405 or WP_005796784.1) or (HMPREF1056_RS20405 or WP_005796784.1)

8. Phosphoglycolate Phosphatase, EC 3.1.3.18
   2-phosphonatoglycolate(3-) + H2O => glycolate + phosphate  (cytosol)
   Genes: HMPREF1056_RS07930 or WP_005796068.1 or WP_005797730.1 or HMPREF1056_RS17660

Genes: HMPREF1056_RS13270, HMPREF1056_RS15610, WP_005785714.1, HMPREF1056_RS12885, HMPREF1056_RS06410, WP_032535266.1, HMPREF1056_RS07470, WP_005794786.1, HMPREF1056_RS20405, WP_005796784.1, HMPREF1056_RS07930, WP_005796068.1, WP_005797730.1, HMPREF1056_RS17660

Subsystem: Glyoxylate and dicarboxylate metabolism